Microbial metabolism in diverse environments - Rhodococcus rhodochrous (part 1 of 3)
KEGG pathway rrt01120
Organism: Rhodococcus rhodochrous (Prokaryotes > Bacteria > Actinomycetota > Rhodococcus)
Genes are placed on KEGG's reference pathway by orthology. The organism may not use every step.
Class: Pathway map

## Pentose phosphate pathway (Pentose phosphate cycle) (module M00004, complete in this genome)
1) beta-D-Glucose 6-phosphate <=> D-Glucono-1,5-lactone 6-phosphate. beta-D-Glucose 6-phosphate + NADP+ <=> D-Glucono-1,5-lactone 6-phosphate + NADPH + H+ (R02736, EC 1.1.1.363, 1.1.1.49). Catalysed by glucose-6-phosphate 1-dehydrogenase: zwf (4535765_02223). Alternatively: beta-D-Glucose 6-phosphate + NAD+ <=> D-Glucono-1,5-lactone 6-phosphate + NADH + H+ (R10907, EC 1.1.1.363). Catalysed by glucose-6-phosphate 1-dehydrogenase: zwf.
2) D-Glucono-1,5-lactone 6-phosphate <=> 6-Phospho-D-gluconate. D-Glucono-1,5-lactone 6-phosphate + H2O <=> 6-Phospho-D-gluconate (R02035, EC 3.1.1.31). Catalysed by 6-phosphogluconolactonase: pgl (4535765_02221).
3) 6-Phospho-D-gluconate <=> D-Ribulose 5-phosphate. 6-Phospho-D-gluconate + NADP+ <=> D-Ribulose 5-phosphate + CO2 + NADPH + H+ (R01528, EC 1.1.1.44). Catalysed by 6-phosphogluconate dehydrogenase: yqjI_2 (4535765_02720). Alternatively: 6-Phospho-D-gluconate + NAD+ <=> D-Ribulose 5-phosphate + CO2 + NADH + H+ (R10221, EC 1.1.1.343). Catalysed by 6-phosphogluconate dehydrogenase: yqjI_2.
4) D-Ribulose 5-phosphate <=> D-Xylulose 5-phosphate (R01529, EC 5.1.3.1). Catalysed by ribulose-phosphate 3-epimerase: rpe (4535765_02198).
5) From the product of step 3: D-Ribulose 5-phosphate <=> D-Ribose 5-phosphate. D-Ribose 5-phosphate <=> D-Ribulose 5-phosphate (R01056, EC 5.3.1.6). Catalysed by ribose 5-phosphate isomerase B: rpiB (4535765_01810).
6) D-Ribose 5-phosphate + D-Xylulose 5-phosphate <=> Sedoheptulose 7-phosphate + D-Glyceraldehyde 3-phosphate. Sedoheptulose 7-phosphate + D-Glyceraldehyde 3-phosphate <=> D-Ribose 5-phosphate + D-Xylulose 5-phosphate (R01641, EC 2.2.1.1). Catalysed by transketolase: tkt (4535765_02225), tktB (4535765_02366), dxs_2 (4535765_02367).
7) Sedoheptulose 7-phosphate + D-Glyceraldehyde 3-phosphate <=> D-Erythrose 4-phosphate + D-Fructose 6-phosphate (R08575, EC 2.2.1.2). Catalysed by transaldolase: tal (4535765_02224).
8) D-Erythrose 4-phosphate + D-Xylulose 5-phosphate <=> D-Fructose 6-phosphate + D-Glyceraldehyde 3-phosphate. D-Fructose 6-phosphate + D-Glyceraldehyde 3-phosphate <=> D-Erythrose 4-phosphate + D-Xylulose 5-phosphate (R01067, EC 2.2.1.1). Catalysed by transketolase: tkt, tktB, dxs_2.
9) D-Fructose 6-phosphate <=> alpha-D-Glucose 6-phosphate. alpha-D-Glucose 6-phosphate <=> D-Fructose 6-phosphate (R13199, EC 5.3.1.9). Catalysed by glucose-6-phosphate isomerase: pgi_1 (4535765_01033), pgi_2 (4535765_04397).
10) alpha-D-Glucose 6-phosphate <=> beta-D-Glucose 6-phosphate (R02739, EC 5.3.1.9). Catalysed by glucose-6-phosphate isomerase: pgi_1, pgi_2.

## Benzoate degradation, benzoate => catechol / methylbenzoate => methylcatechol (module M00551, complete in this genome)
1) Benzoate <=> (1R,6S)-1,6-Dihydroxycyclohexa-2,4-diene-1-carboxylate. Benzoate + NADH + H+ + Oxygen <=> (1R,6S)-1,6-Dihydroxycyclohexa-2,4-diene-1-carboxylate + NAD+ (R05621, EC 1.14.12.10). Catalysed by benzoate/toluate 1,2-dioxygenase subunit alpha: benA (4535765_04641); benzoate/toluate 1,2-dioxygenase subunit beta: benB (4535765_04642); benzoate/toluate 1,2-dioxygenase reductase component: benC (4535765_04643).
2) (1R,6S)-1,6-Dihydroxycyclohexa-2,4-diene-1-carboxylate <=> Catechol. (1R,6S)-1,6-Dihydroxycyclohexa-2,4-diene-1-carboxylate + NAD+ <=> Catechol + NADH + CO2 + H+ (R00813, EC 1.3.1.25). Catalysed by dihydroxycyclohexadiene carboxylate dehydrogenase: benD (4535765_04644).
3) New starting compound: Toluate <=> cis-1,2-Dihydroxy-4-methylcyclohexa-3,5-diene-1-carboxylate. Toluate + Oxygen + NADH + H+ <=> cis-1,2-Dihydroxy-4-methylcyclohexa-3,5-diene-1-carboxylate + NAD+ (R05290, EC 1.14.12.-). Catalysed by benzoate/toluate 1,2-dioxygenase subunit alpha: benA; benzoate/toluate 1,2-dioxygenase subunit beta: benB; benzoate/toluate 1,2-dioxygenase reductase component: benC.
4) cis-1,2-Dihydroxy-4-methylcyclohexa-3,5-diene-1-carboxylate <=> 4-Methylcatechol. cis-1,2-Dihydroxy-4-methylcyclohexa-3,5-diene-1-carboxylate + NAD+ <=> 4-Methylcatechol + CO2 + NADH + H+ (R05292, EC 1.3.1.67). Catalysed by dihydroxycyclohexadiene carboxylate dehydrogenase: benD.
5) New starting compound: o-Toluate <=> 1,2-Dihydroxy-6-methylcyclohexa-3,5-dienecarboxylate. o-Toluate + Oxygen + NADH + H+ <=> 1,2-Dihydroxy-6-methylcyclohexa-3,5-dienecarboxylate + NAD+ (R05428, EC 1.14.12.-). Catalysed by benzoate/toluate 1,2-dioxygenase subunit alpha: benA; benzoate/toluate 1,2-dioxygenase subunit beta: benB; benzoate/toluate 1,2-dioxygenase reductase component: benC.
6) 1,2-Dihydroxy-6-methylcyclohexa-3,5-dienecarboxylate <=> 2,3-Dihydroxytoluene. 1,2-Dihydroxy-6-methylcyclohexa-3,5-dienecarboxylate + NAD+ <=> 2,3-Dihydroxytoluene + NADH + CO2 + H+ (R05314, EC 1.3.1.68). Catalysed by dihydroxycyclohexadiene carboxylate dehydrogenase: benD.
7) New starting compound: m-Methylbenzoate <=> 1,6-Dihydroxy-5-methylcyclohexa-2,4-dienecarboxylate. m-Methylbenzoate + NADH + Oxygen + H+ <=> 1,6-Dihydroxy-5-methylcyclohexa-2,4-dienecarboxylate + NAD+ (R05665, EC 1.14.12.-). Catalysed by benzoate/toluate 1,2-dioxygenase subunit alpha: benA; benzoate/toluate 1,2-dioxygenase subunit beta: benB; benzoate/toluate 1,2-dioxygenase reductase component: benC.
8) 1,6-Dihydroxy-5-methylcyclohexa-2,4-dienecarboxylate <=> 2,3-Dihydroxytoluene. 1,6-Dihydroxy-5-methylcyclohexa-2,4-dienecarboxylate + NAD+ <=> 2,3-Dihydroxytoluene + CO2 + NADH + H+ (R05309, EC 1.3.1.-). Catalysed by dihydroxycyclohexadiene carboxylate dehydrogenase: benD.

## Trans-cinnamate degradation, trans-cinnamate => acetyl-CoA (module M00545, complete in this genome)
1) trans-Cinnamate <=> cis-3-(3-Carboxyethenyl)-3,5-cyclohexadiene-1,2-diol. trans-Cinnamate + Oxygen + NADH + H+ <=> cis-3-(3-Carboxyethenyl)-3,5-cyclohexadiene-1,2-diol + NAD+ (R06783, EC 1.14.12.19). Catalysed by 3-phenylpropionate/trans-cinnamate dioxygenase ferredoxin reductase component: thcD_1 (4535765_00396), andAa (4535765_01806); 3-phenylpropionate/trans-cinnamate dioxygenase ferredoxin component: hcaC (4535765_00394).
2) cis-3-(3-Carboxyethenyl)-3,5-cyclohexadiene-1,2-diol <=> trans-2,3-Dihydroxycinnamate. Reaction R06785. No gene is listed for this step.
3) From the substrate of step 1: trans-Cinnamate => trans-3-Hydroxycinnamate. Reaction R06781. No gene is listed for this step.
4) trans-3-Hydroxycinnamate <=> trans-2,3-Dihydroxycinnamate. trans-3-Hydroxycinnamate + Oxygen + NADH + H+ <=> trans-2,3-Dihydroxycinnamate + H2O + NAD+ (R06787, EC 1.14.13.127). Catalysed by 3-(3-hydroxy-phenyl)propionate hydroxylase: mhpA_1 (4535765_01429), mhpA_2 (4535765_03253), mhpA_3 (4535765_04588).
5) trans-2,3-Dihydroxycinnamate <=> 2-Hydroxy-6-ketononatrienedioate. trans-2,3-Dihydroxycinnamate + Oxygen <=> 2-Hydroxy-6-ketononatrienedioate (R06788, EC 1.13.11.16). Catalysed by 2,3-dihydroxyphenylpropionate 1,2-dioxygenase: mhpB_2 (4535765_04590).
6) 2-Hydroxy-6-ketononatrienedioate <=> 2-Hydroxy-2,4-pentadienoate. 2-Hydroxy-6-ketononatrienedioate + H2O <=> 2-Hydroxy-2,4-pentadienoate + Fumarate (R06789, EC 3.7.1.14). Catalysed by 2-hydroxy-6-oxonona-2,4-dienedioate hydrolase: mhpC (4535765_01482), hsaD_5 (4535765_04583).
7) 2-Hydroxy-2,4-pentadienoate <=> 4-Hydroxy-2-oxopentanoate. 2-Hydroxy-2,4-pentadienoate + H2O <=> 4-Hydroxy-2-oxopentanoate (R02601, EC 4.2.1.80). Catalysed by 2-keto-4-pentenoate hydratase: cmtF (4535765_04743).
8) 4-Hydroxy-2-oxopentanoate <=> Acetaldehyde. Acetaldehyde + Pyruvate <=> 4-Hydroxy-2-oxopentanoate (R00750, EC 4.1.3.39). Catalysed by 4-hydroxy 2-oxovalerate aldolase: mhpE (4535765_04741).
9) Acetaldehyde <=> Acetyl-CoA. Acetaldehyde + CoA + NAD+ <=> Acetyl-CoA + NADH + H+ (R00228, EC 1.2.1.10). Catalysed by acetaldehyde dehydrogenase: dmpF (4535765_04742).

## Ectoine biosynthesis, aspartate => ectoine (module M00033, complete in this genome)
1) L-Aspartate <=> 4-Phospho-L-aspartate. ATP + L-Aspartate <=> ADP + 4-Phospho-L-aspartate (R00480, EC 2.7.2.4). Catalysed by aspartate kinase: lysC (4535765_00440).
2) 4-Phospho-L-aspartate <=> L-Aspartate 4-semialdehyde. L-Aspartate 4-semialdehyde + Orthophosphate + NADP+ <=> 4-Phospho-L-aspartate + NADPH + H+ (R02291, EC 1.2.1.11). Catalysed by aspartate-semialdehyde dehydrogenase: asd (4535765_00441).
3) L-Aspartate 4-semialdehyde <=> L-2,4-Diaminobutanoate. L-Glutamate + L-Aspartate 4-semialdehyde <=> 2-Oxoglutarate + L-2,4-Diaminobutanoate (R06977, EC 2.6.1.76). Catalysed by diaminobutyrate-2-oxoglutarate transaminase: ectB (4535765_01874).
4) L-2,4-Diaminobutanoate <=> N(gamma)-Acetyldiaminobutyrate. L-2,4-Diaminobutanoate + Acetyl-CoA <=> N(gamma)-Acetyldiaminobutyrate + CoA (R06978, EC 2.3.1.178). Catalysed by L-2,4-diaminobutyric acid acetyltransferase: ectA (4535765_01875).
5) N(gamma)-Acetyldiaminobutyrate <=> Ectoine. N(gamma)-Acetyldiaminobutyrate <=> H2O + Ectoine (R06979, EC 4.2.1.108). Catalysed by L-ectoine synthase: ectC (4535765_01873).

## Assimilatory sulfate reduction, sulfate => H2S (module M00176, complete in this genome)
1) Sulfate <=> Adenylyl sulfate. ATP + Sulfate <=> Diphosphate + Adenylyl sulfate (R00529, EC 2.7.7.4). Catalysed by bifunctional enzyme CysN/CysC: cysNC_1 (4535765_01671); sulfate adenylyltransferase subunit 1: cysNC_2 (4535765_03116); sulfate adenylyltransferase subunit 2: cysD_1 (4535765_01670), cysD_2 (4535765_03115).
2) Adenylyl sulfate <=> 3'-Phosphoadenylyl sulfate. ATP + Adenylyl sulfate <=> ADP + 3'-Phosphoadenylyl sulfate (R00509, EC 2.7.1.25). Catalysed by bifunctional enzyme CysN/CysC: cysNC_1.
3) 3'-Phosphoadenylyl sulfate <=> Sulfite. Thioredoxin + 3'-Phosphoadenylyl sulfate <=> Thioredoxin disulfide + Sulfite + Adenosine 3',5'-bisphosphate (R02021, EC 1.8.4.8). Catalysed by phosphoadenosine phosphosulfate reductase: cysH (4535765_03114).
4) Sulfite <=> Hydrogen sulfide. Hydrogen sulfide + 3 NADP+ + 3 H2O <=> Sulfite + 3 NADPH + 3 H+ (R00858, EC 1.8.1.2). Catalysed by sulfite reductase (NADPH) flavoprotein alpha-component: cysJ (4535765_01614), narB_2 (4535765_04906). Alternatively: Hydrogen sulfide + 6 Oxidized ferredoxin + 3 H2O <=> Sulfite + 6 Reduced ferredoxin + 6 H+ (R00859, EC 1.8.7.1). Catalysed by sulfite reductase (ferredoxin): sir (4535765_03113).

## Methylcitrate cycle (module M00982, complete in this genome)
1) Oxaloacetate + Propanoyl-CoA <=> 2-Methylcitrate. 2-Methylcitrate + CoA <=> Propanoyl-CoA + Oxaloacetate + H2O (R00931, EC 2.3.3.5). Catalysed by 2-methylcitrate synthase: prpC (4535765_03917).
2) 2-Methylcitrate <=> 2-Methyl-trans-aconitate. Reaction R11263. No gene is listed for this step.
3) 2-Methyl-trans-aconitate <=> (Z)-But-2-ene-1,2,3-tricarboxylate. Reaction R11264. No gene is listed for this step.
* Alternative to steps 2-3: 2-Methylcitrate <=> (Z)-But-2-ene-1,2,3-tricarboxylate. 2-Methylcitrate <=> (Z)-But-2-ene-1,2,3-tricarboxylate + H2O (R04424, EC 4.2.1.79). Catalysed by 2-methylcitrate dehydratase: prpD (4535765_03919).
4) (Z)-But-2-ene-1,2,3-tricarboxylate <=> (2S,3R)-3-Hydroxybutane-1,2,3-tricarboxylate. (2S,3R)-3-Hydroxybutane-1,2,3-tricarboxylate <=> (Z)-But-2-ene-1,2,3-tricarboxylate + H2O (R04425, EC 4.2.1.99). Catalysed by aconitate hydratase A / 2-methylisocitrate dehydratase: acnA3_1 (4535765_01499), acnA (4535765_02245), acnA3_2 (4535765_03430).
5) (2S,3R)-3-Hydroxybutane-1,2,3-tricarboxylate <=> Succinate. (2S,3R)-3-Hydroxybutane-1,2,3-tricarboxylate <=> Pyruvate + Succinate (R00409, EC 4.1.3.30). Catalysed by isocitrate/methylisocitrate lyase: aceA (4535765_03766); methylisocitrate lyase: prpB (4535765_03918).
6) Succinate <=> Fumarate. Quinone + Succinate <=> Hydroquinone + Fumarate (R02164, EC 1.3.5.1). Catalysed by succinate dehydrogenase flavoprotein subunit: sdhA2 (4535765_03422); succinate dehydrogenase iron-sulfur subunit: sdhB (4535765_03423); succinate dehydrogenase cytochrome b subunit: sdhC (4535765_03420); succinate dehydrogenase membrane anchor subunit: sdhD2 (4535765_03421).
7) Fumarate <=> (S)-Malate. (S)-Malate <=> Fumarate + H2O (R01082, EC 4.2.1.2). Catalysed by fumarate hydratase, class I: fumB (4535765_01303); fumarate hydratase, class II: fumC (4535765_01183).
8) (S)-Malate <=> Oxaloacetate. (S)-Malate + Quinone <=> Oxaloacetate + Hydroquinone (R00361, EC 1.1.5.4). Catalysed by malate dehydrogenase (quinone): mqo_1 (4535765_01952), mqo_2 (4535765_02379).

## Catechol ortho-cleavage, catechol => 3-oxoadipate (module M00568, complete in this genome)
1) Catechol <=> cis,cis-Muconate. Catechol + Oxygen <=> cis,cis-Muconate (R00817, EC 1.13.11.1). Catalysed by catechol 1,2-dioxygenase: catA1 (4535765_04631).
2) cis,cis-Muconate <=> (S)-5-Oxo-2,5-dihydrofuran-2-acetate (R06989, EC 5.5.1.1). Catalysed by muconate cycloisomerase: catB (4535765_04630).
3) (S)-5-Oxo-2,5-dihydrofuran-2-acetate <=> 2-Oxo-2,3-dihydrofuran-5-acetate (R06990, EC 5.3.3.4). Catalysed by muconolactone D-isomerase: catC (4535765_04629).
4) 2-Oxo-2,3-dihydrofuran-5-acetate <=> 3-Oxoadipate. 2-Oxo-2,3-dihydrofuran-5-acetate + H2O <=> 3-Oxoadipate (R02991, EC 3.1.1.24). Catalysed by 3-oxoadipate enol-lactonase: catD_1 (4535765_01197); 3-oxoadipate enol-lactonase / 4-carboxymuconolactone decarboxylase: catD_6 (4535765_04606).

## Dissimilatory nitrate reduction, nitrate => ammonia (module M00530, complete in this genome)
1) Nitrate <=> Nitrite. Nitrite + Acceptor + H2O <=> Nitrate + Reduced acceptor (R00798, EC 1.7.99.-). Catalysed by nitrate reductase / nitrite oxidoreductase, alpha subunit: narG (4535765_01986); nitrate reductase / nitrite oxidoreductase, beta subunit: narH (4535765_01987); nitrate reductase gamma subunit: narI (4535765_01989). Alternatively: Nitrate + Hydroquinone <=> Nitrite + Quinone + H2O (R09497, EC 1.7.5.1). Catalysed by nitrate reductase / nitrite oxidoreductase, alpha subunit: narG; nitrate reductase / nitrite oxidoreductase, beta subunit: narH; nitrate reductase gamma subunit: narI.
2) Nitrite <=> Ammonia. Ammonia + 3 NAD+ + 2 H2O <=> Nitrite + 3 NADH + 3 H+ (R00787, EC 1.7.1.15). Catalysed by nitrite reductase (NADH) large subunit: rubB_1 (4535765_03303); nitrite reductase (NADH) small subunit: nirD (4535765_03302).

## Phosphate acetyltransferase-acetate kinase pathway, acetyl-CoA => acetate (module M00579, complete in this genome)
1) Acetyl-CoA <=> Acetyl phosphate. Acetyl-CoA + Orthophosphate <=> CoA + Acetyl phosphate (R00230, EC 2.3.1.8). Catalysed by phosphate acetyltransferase: pta (4535765_03875).
2) Acetyl phosphate <=> Acetate. ATP + Acetate <=> ADP + Acetyl phosphate (R00315, EC 2.7.2.1). Catalysed by acetate kinase: askA (4535765_03874).

## Reductive citrate cycle (Arnon-Buchanan cycle) (module M00173, partly present)
1) Acetyl-CoA <=> Pyruvate. 2 Reduced ferredoxin + Acetyl-CoA + CO2 + 2 H+ <=> 2 Oxidized ferredoxin + Pyruvate + CoA (R01196, EC 1.2.7.11). Catalysed by 2-oxoglutarate/2-oxoacid ferredoxin oxidoreductase subunit alpha: 4535765_04272; 2-oxoglutarate/2-oxoacid ferredoxin oxidoreductase subunit beta: 4535765_04271.
2) Pyruvate <=> Phosphoenolpyruvate. ATP + Pyruvate + H2O <=> AMP + Phosphoenolpyruvate + Orthophosphate (R00199, EC 2.7.9.2). Catalysed by pyruvate, water dikinase: ppsA_3 (4535765_02842).
3) Phosphoenolpyruvate <=> Oxaloacetate. Orthophosphate + Oxaloacetate <=> H2O + Phosphoenolpyruvate + CO2 (R00345, EC 4.1.1.31). Catalysed by phosphoenolpyruvate carboxylase: ppc (4535765_02212).
* Alternative to steps 2-3: Pyruvate <=> Oxaloacetate. ATP + Pyruvate + HCO3- <=> ADP + Orthophosphate + Oxaloacetate (R00344, EC 6.4.1.1). Catalysed by pyruvate carboxylase: pca (4535765_01886).
4) Oxaloacetate <=> (S)-Malate. Reaction R00342. No gene is listed for this step.
5) (S)-Malate <=> Fumarate. Reaction R01082 (fumB, fumC), as in step 7 of module M00982.
6) Fumarate <=> Succinate. Reaction R02164 (sdhA2, sdhB, sdhC, sdhD2), as in step 6 of module M00982.
7) Succinate <=> Succinyl-CoA. ATP + Succinate + CoA <=> ADP + Orthophosphate + Succinyl-CoA (R00405, EC 6.2.1.5). Catalysed by succinyl-CoA synthetase alpha subunit: sucD (4535765_01039); succinyl-CoA synthetase beta subunit: sucC (4535765_01038).
8) Succinyl-CoA <=> 2-Oxoglutarate. 2 Reduced ferredoxin + Succinyl-CoA + CO2 + 2 H+ <=> 2 Oxidized ferredoxin + 2-Oxoglutarate + CoA (R01197, EC 1.2.7.11, 1.2.7.3). Catalysed by 2-oxoglutarate/2-oxoacid ferredoxin oxidoreductase subunit alpha: 4535765_04272; 2-oxoglutarate/2-oxoacid ferredoxin oxidoreductase subunit beta: 4535765_04271.
9) 2-Oxoglutarate <=> Isocitrate. Isocitrate + NADP+ <=> 2-Oxoglutarate + CO2 + NADPH + H+ (R00267, EC 1.1.1.42). Catalysed by isocitrate dehydrogenase: icd_1 (4535765_02396), icd_2 (4535765_03432).
10) Isocitrate <=> cis-Aconitate. Isocitrate <=> cis-Aconitate + H2O (R01900, EC 4.2.1.3). Catalysed by aconitate hydratase: acnA3_1, acnA, acnA3_2.
11) cis-Aconitate <=> Citrate. Citrate <=> cis-Aconitate + H2O (R01325, EC 4.2.1.3). Catalysed by aconitate hydratase: acnA3_1, acnA, acnA3_2.
12) Citrate <=> (3S)-Citryl-CoA. Reaction R01322. No gene is listed for this step.
13) (3S)-Citryl-CoA <=> Oxaloacetate + Acetyl-CoA. Reaction R00354. No gene is listed for this step.

## Catechol meta-cleavage, catechol => acetyl-CoA / 4-methylcatechol => propanoyl-CoA (module M00569, partly present)
1) Catechol <=> 2-Hydroxymuconate semialdehyde. Reaction R00816. No gene is listed for this step.
2) 2-Hydroxymuconate semialdehyde <=> 2-Hydroxymuconate. 2-Hydroxymuconate semialdehyde + NAD+ + H2O <=> 2-Hydroxymuconate + NADH + H+ (R02762, EC 1.2.1.85). Catalysed by aminomuconate-semialdehyde/2-hydroxymuconate-6-semialdehyde dehydrogenase: amnC_1 (4535765_01258), amnC_2 (4535765_01264).
3) 2-Hydroxymuconate <=> gamma-Oxalocrotonate (R03966, EC 5.3.2.6). Catalysed by 4-oxalocrotonate tautomerase: dmpI (4535765_02887).
4) gamma-Oxalocrotonate <=> 2-Hydroxy-2,4-pentadienoate. gamma-Oxalocrotonate <=> 2-Hydroxy-2,4-pentadienoate + CO2 (R02602, EC 4.1.1.77). Catalysed by 2-oxo-3-hexenedioate decarboxylase: amnE (4535765_01257).
* Alternative to steps 2-4: 2-Hydroxymuconate semialdehyde <=> 2-Hydroxy-2,4-pentadienoate. 2-Hydroxy-2,4-pentadienoate + Formate <=> 2-Hydroxymuconate semialdehyde + H2O (R02604, EC 3.7.1.9). Catalysed by 2-hydroxymuconate-semialdehyde hydrolase: xylF_2 (4535765_04589).
5) 2-Hydroxy-2,4-pentadienoate <=> 4-Hydroxy-2-oxopentanoate. Reaction R02601 (cmtF), as in step 7 of module M00545.
6) 4-Hydroxy-2-oxopentanoate <=> Pyruvate + Acetaldehyde. Reaction R00750 (mhpE), as in step 8 of module M00545.
7) Acetaldehyde <=> Acetyl-CoA. Reaction R00228 (dmpF), as in step 9 of module M00545.
8) New starting compound: 4-Methylcatechol <=> 2-Hydroxy-5-methyl-cis,cis-muconic semialdehyde. Reaction R05295. No gene is listed for this step.
9) 2-Hydroxy-5-methyl-cis,cis-muconic semialdehyde <=> 2-Hydroxy-5-methyl-cis,cis-muconate. 2-Hydroxy-5-methyl-cis,cis-muconic semialdehyde + NAD+ + H2O <=> 2-Hydroxy-5-methyl-cis,cis-muconate + NADH + H+ (R05353, EC 1.2.1.85). Catalysed by aminomuconate-semialdehyde/2-hydroxymuconate-6-semialdehyde dehydrogenase: amnC_1, amnC_2.
10) 2-Hydroxy-5-methyl-cis,cis-muconate <=> 2-Oxo-5-methyl-cis-muconate (R05389, EC 5.3.2.6). Catalysed by 4-oxalocrotonate tautomerase: dmpI.
11) 2-Oxo-5-methyl-cis-muconate <=> 2-Hydroxy-cis-hex-2,4-dienoate. 2-Oxo-5-methyl-cis-muconate <=> 2-Hydroxy-cis-hex-2,4-dienoate + CO2 (R05374, EC 4.1.1.77). Catalysed by 2-oxo-3-hexenedioate decarboxylase: amnE.
* Alternative to steps 9-11: 2-Hydroxy-5-methyl-cis,cis-muconic semialdehyde <=> 2-Hydroxy-cis-hex-2,4-dienoate. 2-Hydroxy-5-methyl-cis,cis-muconic semialdehyde + H2O <=> Formate + 2-Hydroxy-cis-hex-2,4-dienoate (R05865, EC 3.7.1.9). Catalysed by 2-hydroxymuconate-semialdehyde hydrolase: xylF_2.
12) 2-Hydroxy-cis-hex-2,4-dienoate <=> 4-Hydroxy-2-oxohexanoic acid. Reaction R05864. No gene is listed for this step.
13) 4-Hydroxy-2-oxohexanoic acid <=> Pyruvate + Propanal. Reaction R05298. No gene is listed for this step.
14) Propanal <=> Propanoyl-CoA. Reaction R09097. No gene is listed for this step.

## Reductive pentose phosphate cycle (Calvin cycle) (module M00165, partly present)
1) CO2 + D-Ribulose 1,5-bisphosphate <=> 3-Phospho-D-glycerate. Reaction R00024. No gene is listed for this step.
2) 3-Phospho-D-glycerate <=> 3-Phospho-D-glyceroyl phosphate. ATP + 3-Phospho-D-glycerate <=> ADP + 3-Phospho-D-glyceroyl phosphate (R01512, EC 2.7.2.3). Catalysed by phosphoglycerate kinase: pgk (4535765_02209).
3) 3-Phospho-D-glyceroyl phosphate <=> D-Glyceraldehyde 3-phosphate. D-Glyceraldehyde 3-phosphate + Orthophosphate + NAD+ <=> 3-Phospho-D-glyceroyl phosphate + NADH + H+ (R01061, EC 1.2.1.12). Catalysed by glyceraldehyde 3-phosphate dehydrogenase (phosphorylating): gapA (4535765_02208), gap (4535765_02514).
4) D-Glyceraldehyde 3-phosphate <=> Glycerone phosphate (R01015, EC 5.3.1.1). Catalysed by triosephosphate isomerase (TIM): tpi (4535765_02210).
5) D-Glyceraldehyde 3-phosphate + Glycerone phosphate <=> D-Fructose 1,6-bisphosphate. D-Fructose 1,6-bisphosphate <=> Glycerone phosphate + D-Glyceraldehyde 3-phosphate (R01068, EC 4.1.2.13). Catalysed by fructose-bisphosphate aldolase, class II: fba (4535765_03982).
6) D-Fructose 1,6-bisphosphate <=> D-Fructose 6-phosphate. D-Fructose 1,6-bisphosphate + H2O <=> D-Fructose 6-phosphate + Orthophosphate (R00762, EC 3.1.3.11). Catalysed by fructose-1,6-bisphosphatase II: glpX (4535765_01184).
7) D-Fructose 6-phosphate + D-Glyceraldehyde 3-phosphate <=> D-Erythrose 4-phosphate + D-Xylulose 5-phosphate. Reaction R01067 (tkt, tktB, dxs_2), as in step 8 of module M00004.
8) D-Erythrose 4-phosphate + Glycerone phosphate <=> Sedoheptulose 1,7-bisphosphate. Sedoheptulose 1,7-bisphosphate <=> Glycerone phosphate + D-Erythrose 4-phosphate (R01829, EC 4.1.2.13). Catalysed by fructose-bisphosphate aldolase, class II: fba.
9) From the product of step 7: D-Erythrose 4-phosphate + D-Fructose 6-phosphate <=> Sedoheptulose 7-phosphate + D-Glyceraldehyde 3-phosphate. Reaction R08575 (tal), as in step 7 of module M00004.
10) From the product of step 8: Sedoheptulose 1,7-bisphosphate <=> Sedoheptulose 7-phosphate. Reaction R01845. No gene is listed for this step.
11) Sedoheptulose 7-phosphate + D-Glyceraldehyde 3-phosphate <=> D-Ribose 5-phosphate + D-Xylulose 5-phosphate. Reaction R01641 (tkt, tktB, dxs_2), as in step 6 of module M00004.
12) D-Ribose 5-phosphate <=> D-Ribulose 5-phosphate. Reaction R01056 (rpiB), as in step 5 of module M00004.
13) From the product of step 11: D-Xylulose 5-phosphate <=> D-Ribulose 5-phosphate. Reaction R01529 (rpe), as in step 4 of module M00004.
14) D-Ribulose 5-phosphate <=> D-Ribulose 1,5-bisphosphate. Reaction R01523. No gene is listed for this step.

## F420 biosynthesis, archaea (module M00378, partly present)
1) 5-Amino-6-(1-D-ribitylamino)uracil <=> 5-Amino-5-(4-hydroxybenzyl)-6-(D-ribitylimino)-5,6-dihydrouracil. 5-Amino-6-(1-D-ribitylamino)uracil + L-Tyrosine + S-Adenosyl-L-methionine <=> 5-Amino-5-(4-hydroxybenzyl)-6-(D-ribitylimino)-5,6-dihydrouracil + Iminoglycine + L-Methionine + 5'-Deoxyadenosine (R12161, EC 2.5.1.147). Catalysed by FO synthase: 4535765_01329.
2) 5-Amino-5-(4-hydroxybenzyl)-6-(D-ribitylimino)-5,6-dihydrouracil <=> 7,8-Didemethyl-8-hydroxy-5-deazariboflavin. 5-Amino-5-(4-hydroxybenzyl)-6-(D-ribitylimino)-5,6-dihydrouracil + S-Adenosyl-L-methionine <=> 7,8-Didemethyl-8-hydroxy-5-deazariboflavin + Ammonia + L-Methionine + 5'-Deoxyadenosine (R12162, EC 4.3.1.32). Catalysed by FO synthase: 4535765_01329.
3) New starting compound: (2S)-2-Phospholactate <=> (2S)-Lactyl-2-diphospho-5'-guanosine. (2S)-2-Phospholactate + GTP <=> (2S)-Lactyl-2-diphospho-5'-guanosine + Diphosphate (R09397, EC 2.7.7.68). Catalysed by 2-phospho-L-lactate/phosphoenolpyruvate guanylyltransferase: cofC (4535765_03146).
4) (2S)-Lactyl-2-diphospho-5'-guanosine + 7,8-Didemethyl-8-hydroxy-5-deazariboflavin <=> Coenzyme F420-0. 7,8-Didemethyl-8-hydroxy-5-deazariboflavin + (2S)-Lactyl-2-diphospho-5'-guanosine <=> Coenzyme F420-0 + GMP (R09398, EC 2.7.8.28). Catalysed by LPPG:FO 2-phospho-L-lactate transferase: fbiA (4535765_03351).
5) Coenzyme F420-0 <=> Coenzyme F420-1. Coenzyme F420-0 + GTP + L-Glutamate <=> Coenzyme F420-1 + GDP + Orthophosphate (R09399, EC 6.3.2.31). Catalysed by dehydro coenzyme F420 reductase / coenzyme F420-0:L-glutamate ligase / coenzyme F420-1:gamma-L-glutamate ligase: 4535765_03352.
6) Coenzyme F420-1 <=> Coenzyme F420. Coenzyme F420-1 + GTP + L-Glutamate <=> Coenzyme F420 + GDP + Orthophosphate (R09400, EC 6.3.2.34). Catalysed by dehydro coenzyme F420 reductase / coenzyme F420-0:L-glutamate ligase / coenzyme F420-1:gamma-L-glutamate ligase: 4535765_03352.

## Xylene degradation, xylene => methylbenzoate (module M00537, partly present)
1) p-Xylene <=> 4-Methylbenzyl alcohol. Reaction R05288. No gene is listed for this step.
2) 4-Methylbenzyl alcohol <=> p-Tolualdehyde. 4-Methylbenzyl alcohol + NAD+ <=> p-Tolualdehyde + NADH + H+ (R05282, EC 1.1.1.90). Catalysed by aryl-alcohol dehydrogenase: xylB_1 (4535765_00363), xylB_2 (4535765_00422).
3) p-Tolualdehyde <=> Toluate. p-Tolualdehyde + NADP+ + H2O <=> Toluate + NADPH + H+ (R05289, EC 1.2.1.28). Catalysed by benzaldehyde dehydrogenase (NAD): xylC_1 (4535765_00324), xylC_2 (4535765_01218).
4) New starting compound: o-Xylene <=> 2-Methylbenzyl alcohol. Reaction R05442. No gene is listed for this step.
5) 2-Methylbenzyl alcohol <=> 2-Methylbenzaldehyde. 2-Methylbenzyl alcohol + NAD+ <=> 2-Methylbenzaldehyde + NADH + H+ (R05348, EC 1.1.1.90). Catalysed by aryl-alcohol dehydrogenase: xylB_1, xylB_2.
6) 2-Methylbenzaldehyde <=> o-Toluate. 2-Methylbenzaldehyde + NADP+ + H2O <=> o-Toluate + NADPH + H+ (R05663, EC 1.2.1.28). Catalysed by benzaldehyde dehydrogenase (NAD): xylC_1, xylC_2.
7) New starting compound: m-Xylene <=> 3-Methylbenzyl alcohol. Reaction R05443. No gene is listed for this step.
8) 3-Methylbenzyl alcohol <=> 3-Methylbenzaldehyde. 3-Methylbenzyl alcohol + NAD+ <=> 3-Methylbenzaldehyde + NADH + H+ (R05347, EC 1.1.1.90). Catalysed by aryl-alcohol dehydrogenase: xylB_1, xylB_2.
9) 3-Methylbenzaldehyde <=> m-Methylbenzoate. 3-Methylbenzaldehyde + NADP+ + H2O <=> m-Methylbenzoate + NADPH + H+ (R05664, EC 1.2.1.28). Catalysed by benzaldehyde dehydrogenase (NAD): xylC_1, xylC_2.

## Benzoate degradation, cyclohexanecarboxylic acid =>pimeloyl-CoA (module M00540, partly present)
1) Cyclohexane-1-carboxylate <=> Cyclohexane-1-carbonyl-CoA. Cyclohexane-1-carboxylate + CoA + ATP <=> Cyclohexane-1-carbonyl-CoA + AMP + Diphosphate (R05620, EC 6.2.1.-). Catalysed by cyclohexanecarboxylate-CoA ligase: fadK_3 (4535765_01848).
2) Cyclohexane-1-carbonyl-CoA <=> Cyclohex-1-ene-1-carbonyl-CoA. Reaction R05619. No gene is listed for this step.
3) Cyclohex-1-ene-1-carbonyl-CoA <=> 2-Hydroxycyclohexane-1-carbonyl-CoA. Reaction R05600. No gene is listed for this step.
4) 2-Hydroxycyclohexane-1-carbonyl-CoA <=> 2-Oxocyclohexane-1-carbonyl-CoA. 2-Hydroxycyclohexane-1-carbonyl-CoA + NAD+ <=> 2-Oxocyclohexane-1-carbonyl-CoA + NADH + H+ (R05582, EC 1.1.1.-). Catalysed by 2-hydroxycyclohexanecarboxyl-CoA dehydrogenase: fabG_13 (4535765_04320), fabG_19 (4535765_04551).
5) 2-Oxocyclohexane-1-carbonyl-CoA <=> Pimeloyl-CoA. 2-Oxocyclohexane-1-carbonyl-CoA + H2O <=> Pimeloyl-CoA (R05592, EC 3.1.2.-). Catalysed by 2-ketocyclohexanecarboxyl-CoA hydrolase: menB_4 (4535765_04550).

## Toluene degradation, toluene => benzoate (module M00538, partly present)
1) Toluene <=> Benzyl alcohol. Reaction R02550. No gene is listed for this step.
2) Benzyl alcohol <=> Benzaldehyde. Benzyl alcohol + NAD+ <=> Benzaldehyde + NADH + H+ (R01763, EC 1.1.1.90). Catalysed by aryl-alcohol dehydrogenase: xylB_1, xylB_2.
3) Benzaldehyde <=> Benzoate. Benzaldehyde + NAD+ + H2O <=> Benzoate + NADH + H+ (R01419, EC 1.2.1.28). Catalysed by benzaldehyde dehydrogenase (NAD): xylC_1, xylC_2.

## Further reactions
* Acetyl-CoA <=> Malonyl-CoA. ATP + Acetyl-CoA + HCO3- <=> ADP + Orthophosphate + Malonyl-CoA (R00742, EC 6.4.1.2). Catalysed by acetyl-CoA carboxylase biotin carboxyl carrier protein: 4535765_03319; acetyl-CoA/propionyl-CoA/long-chain acyl-CoA carboxylase, biotin carboxylase, biotin carboxyl carrier protein: accA1_2 (4535765_03381); acetyl-CoA/propionyl-CoA carboxylase carboxyl transferase subunit: accD5_3 (4535765_03065).
* 3-Hydroxypropionyl-CoA <=> Propenoyl-CoA. 3-Hydroxypropionyl-CoA <=> Propenoyl-CoA + H2O (R03045, EC 4.2.1.17). Catalysed by enoyl-CoA hydratase: echA8_6 (4535765_01664), 4535765_03204; 3-hydroxyacyl-CoA dehydrogenase / enoyl-CoA hydratase / 3-hydroxybutyryl-CoA epimerase: fadJ (4535765_00409).
* Propenoyl-CoA <=> Propanoyl-CoA. Propanoyl-CoA + NADP+ <=> Propenoyl-CoA + NADPH + H+ (R00919, EC 1.3.1.-). Catalysed by acrylyl-CoA reductase (NADPH): yhdH (4535765_00066).
* Propanoyl-CoA <=> (S)-Methylmalonyl-CoA. ATP + Propanoyl-CoA + HCO3- <=> ADP + Orthophosphate + (S)-Methylmalonyl-CoA (R01859, EC 6.4.1.3). Catalysed by acetyl-CoA/propionyl-CoA/long-chain acyl-CoA carboxylase, biotin carboxylase, biotin carboxyl carrier protein: accA1_2; acetyl-CoA/propionyl-CoA carboxylase carboxyl transferase subunit: accD5_3; propionyl-CoA/long-chain acyl-CoA carboxylase carboxyl transferase subunit: accD5_4 (4535765_03374); acyl-CoA carboxylase epsilon subunit: 4535765_03375.
* (S)-Methylmalonyl-CoA <=> (R)-Methylmalonyl-CoA. (R)-Methylmalonyl-CoA <=> (S)-Methylmalonyl-CoA (R02765, EC 5.1.99.1). Catalysed by methylmalonyl-CoA/ethylmalonyl-CoA epimerase: 4535765_01714.
* (R)-Methylmalonyl-CoA <=> Succinyl-CoA (R00833, EC 5.4.99.2). Catalysed by methylmalonyl-CoA mutase: mutA (4535765_02307), mutB_1 (4535765_02308); methylmalonyl-CoA mutase, N-terminal domain: mutB_2 (4535765_04392); methylmalonyl-CoA mutase, C-terminal domain: scpA_2 (4535765_04391).
* 2-Methylfumaryl-CoA <=> 3-Methylfumaryl-CoA (R09283, EC 5.4.1.3). Catalysed by 2-methylfumaryl-CoA isomerase: frc_13 (4535765_04732).
* Crotonoyl-CoA <=> (S)-3-Hydroxybutanoyl-CoA. (S)-3-Hydroxybutanoyl-CoA <=> Crotonoyl-CoA + H2O (R03026, EC 4.2.1.17). Catalysed by enoyl-CoA hydratase: echA8_6, 4535765_03204; 3-hydroxyacyl-CoA dehydrogenase / enoyl-CoA hydratase / 3-hydroxybutyryl-CoA epimerase: fadJ.
* (S)-3-Hydroxybutanoyl-CoA <=> Acetoacetyl-CoA. (S)-3-Hydroxybutanoyl-CoA + NAD+ <=> Acetoacetyl-CoA + NADH + H+ (R01975, EC 1.1.1.35). Catalysed by 3-hydroxyacyl-CoA dehydrogenase / enoyl-CoA hydratase / 3-hydroxybutyryl-CoA epimerase: fadJ.
* Acetoacetyl-CoA <=> Acetyl-CoA. 2 Acetyl-CoA <=> CoA + Acetoacetyl-CoA (R00238, EC 2.3.1.16, 2.3.1.9). Catalysed by acetyl-CoA C-acetyltransferase: fadA_2 (4535765_00408), pcaF (4535765_00606), thlA_1 (4535765_00618), fadA_3 (4535765_00646), 4535765_00655, 4535765_01102, thlA_2 (4535765_01620), 4535765_01715, fadA_4 (4535765_01826), 4535765_02282, fadI (4535765_04197), 4535765_04315, thlA_3 (4535765_04370), bktB (4535765_04608), catF (4535765_04725); acetyl-CoA acyltransferase: pcaF (4535765_00606), fadA_3 (4535765_00646), fadA_4 (4535765_01826), thlA_3 (4535765_04370), fadA_1 (4535765_00167), paaJ (4535765_02166), fadA_5 (4535765_04346), fadA_6 (4535765_04730).
* (2S)-Ethylmalonyl-CoA <=> (2R)-Ethylmalonyl-CoA (R09979, EC 5.1.99.1). Catalysed by methylmalonyl-CoA/ethylmalonyl-CoA epimerase: 4535765_01714.
* Oxaloacetate + Acetyl-CoA <=> Citrate. Citrate + CoA <=> Acetyl-CoA + H2O + Oxaloacetate (R00351, EC 2.3.3.1, 2.3.3.5). Catalysed by citrate synthase: citA (4535765_00932), gltA (4535765_00939), prpC.
* Isocitrate <=> Oxalosuccinate. Isocitrate + NADP+ <=> Oxalosuccinate + NADPH + H+ (R01899, EC 1.1.1.42). Catalysed by isocitrate dehydrogenase: icd_1, icd_2.
* Oxalosuccinate <=> 2-Oxoglutarate. Oxalosuccinate <=> 2-Oxoglutarate + CO2 (R00268, EC 1.1.1.42). Catalysed by isocitrate dehydrogenase: icd_1, icd_2.
